Pathway: Propanoate metabolism - Thermomonas sp. XSG
KEGG pathway thex00640
Organism: Thermomonas sp. XSG (Prokaryotes > Bacteria > other Gammaproteobacteria > Thermomonas)
Genes are placed on KEGG's reference pathway by orthology. The organism may not use every step.
Only part of this genome's gene assignments is listed here.
Class: Metabolism > Carbohydrate metabolism

[Methylcitrate cycle (module M00982, complete in this genome)]
(1) Oxaloacetate + Propanoyl-CoA <=> 2-Methylcitrate. 2-Methylcitrate + CoA <=> Propanoyl-CoA + Oxaloacetate + H2O (R00931, EC 2.3.3.5). Catalysed by 2-methylcitrate synthase: prpC (ICG51_000773).
(2) 2-Methylcitrate => 2-Methyl-trans-aconitate. 2-Methylcitrate <=> 2-Methyl-trans-aconitate + H2O (R11263, EC 4.2.1.117). Catalysed by 2-methylcitrate dehydratase (2-methyl-trans-aconitate forming): acnD (ICG51_001702).
(3) 2-Methyl-trans-aconitate <=> (Z)-But-2-ene-1,2,3-tricarboxylate (R11264, EC 5.3.3.-). Catalysed by 2-methylaconitate isomerase: prpF (ICG51_001700).
(4) (Z)-But-2-ene-1,2,3-tricarboxylate <=> (2S,3R)-3-Hydroxybutane-1,2,3-tricarboxylate. (2S,3R)-3-Hydroxybutane-1,2,3-tricarboxylate <=> (Z)-But-2-ene-1,2,3-tricarboxylate + H2O (R04425, EC 4.2.1.99). Catalysed by aconitate hydratase 2 / 2-methylisocitrate dehydratase: acnB (ICG51_002787); aconitate hydratase A / 2-methylisocitrate dehydratase: acnA (ICG51_002783).
(5) (2S,3R)-3-Hydroxybutane-1,2,3-tricarboxylate <=> Succinate. (2S,3R)-3-Hydroxybutane-1,2,3-tricarboxylate <=> Pyruvate + Succinate (R00409, EC 4.1.3.30). Catalysed by isocitrate/methylisocitrate lyase: aceA (ICG51_001182); methylisocitrate lyase: prpB (ICG51_000774).
(6) Succinate => Fumarate. Quinone + Succinate <=> Hydroquinone + Fumarate (R02164, EC 1.3.5.1). Catalysed by succinate dehydrogenase cytochrome b subunit: sdhC (ICG51_002715); succinate dehydrogenase membrane anchor subunit: sdhD (ICG51_002716).
(7) Fumarate => (S)-Malate. Reaction R01082.
(8) (S)-Malate => Oxaloacetate. Reaction R00342 or R00361.

[Further reactions]
  Propanoyl-CoA <=> Propionyladenylate. Propionyladenylate + CoA <=> AMP + Propanoyl-CoA (R00926, EC 6.2.1.1). Catalysed by acetyl-CoA synthetase: acs (ICG51_001598).
  Propionyladenylate <=> Propanoate. ATP + Propanoate <=> Diphosphate + Propionyladenylate (R01354, EC 6.2.1.1). Catalysed by acetyl-CoA synthetase: acs.
  Thiamin diphosphate + 2-Oxobutanoate => 2-(alpha-Hydroxypropyl)thiamine diphosphate. 2-Oxobutanoate + Thiamin diphosphate <=> 2-(alpha-Hydroxypropyl)thiamine diphosphate + CO2 (R10996, EC 1.2.4.4). Catalysed by 2-oxoisovalerate dehydrogenase E1 component subunit alpha: pdhA (ICG51_001249).
  2-(alpha-Hydroxypropyl)thiamine diphosphate + Enzyme N6-(lipoyl)lysine <=> Enzyme N6-(S-propyldihydrolipoyl)lysine + Thiamin diphosphate (R10997, EC 1.2.4.4). Catalysed by 2-oxoisovalerate dehydrogenase E1 component subunit alpha: pdhA.
  Enzyme N6-(S-propyldihydrolipoyl)lysine => Enzyme N6-(dihydrolipoyl)lysine + Propanoyl-CoA. Propanoyl-CoA + Enzyme N6-(dihydrolipoyl)lysine <=> CoA + Enzyme N6-(S-propyldihydrolipoyl)lysine (R10998, EC 2.3.1.168). Catalysed by 2-oxoisovalerate dehydrogenase E2 component (dihydrolipoyl transacylase): ICG51_001251.
  Enzyme N6-(dihydrolipoyl)lysine => Enzyme N6-(lipoyl)lysine. Enzyme N6-(dihydrolipoyl)lysine + NAD+ <=> Enzyme N6-(lipoyl)lysine + NADH + H+ (R07618, EC 1.8.1.4). Catalysed by dihydrolipoyl dehydrogenase: lpdA (ICG51_000333), lpdA (ICG51_001867), lpdA (ICG51_001964).
  Acetyl-CoA => Malonyl-CoA. ATP + Acetyl-CoA + HCO3- <=> ADP + Orthophosphate + Malonyl-CoA (R00742, EC 6.4.1.2). Catalysed by acetyl-CoA carboxylase, biotin carboxylase subunit: accC (ICG51_001802); acetyl-CoA carboxylase carboxyl transferase subunit beta: ICG51_000563; acetyl-CoA carboxylase biotin carboxyl carrier protein: ICG51_001803.
  Succinate <=> Succinyl-CoA. ATP + Succinate + CoA <=> ADP + Orthophosphate + Succinyl-CoA (R00405, EC 6.2.1.5). Catalysed by succinyl-CoA synthetase alpha subunit: sucD (ICG51_001035); succinyl-CoA synthetase beta subunit: sucC (ICG51_001036).

[Modules complete in this genome]
  Methylcitrate cycle (M00982)
